Wood Ljungadhl Pathway in an organism or community that the file does not name
Subsystem of universal_model_io (krotlkpt/D_glgC_FBA), a genome-scale metabolic model of an organism or community that the file does not name. It holds 5 reactions.
The model file names no subsystems; reactions are grouped by the subsystem or pathway that their identifiers have in BiGG, VMH, KEGG or MetaCyc, so a group may be only a fragment of its pathway.

1. Carbon monoxide dehydrogenase / acetyl-CoA synthase 2
   Carbon monoxide + Ferredoxin (oxidized form 4:2) + H2O => CO2 + Ferredoxin (reduced form 4:2) + 2 H+  (cytosol)

2. CODH/Acetyl-CoA synthase (Wood-Ljundahl)
   CO2 + CoA + Ferredoxin (reduced form 4:2) + H+ + Methylcorrinoid iron sulfur protein => Acetyl-CoA + Corrinoid Iron sulfur protein + Ferredoxin (oxidized form 4:2) + H2O  (cytosol)

3. Methyltetrahydrofolate:corrinoid/iron-sulfur protein methyltransferase (MeTr)
   5-Methyltetrahydrofolate + Corrinoid Iron sulfur protein => Methylcorrinoid iron sulfur protein + 5,6,7,8-Tetrahydrofolate  (cytosol)

4. 5,10-methylenetetrahydrofolate reductase (Ferredoxin) Electron bifurcating
   Ferredoxin (oxidized form 4:2) + H+ + 5,10-Methylenetetrahydrofolate + 2 NADH => 5-Methyltetrahydrofolate + Ferredoxin (reduced form 4:2) + 2 NAD+  (cytosol)

5. Formate Dehydrogenase(Ferredoxin dependent)
   CO2 + Ferredoxin (reduced form 4:2) + H+ => Ferredoxin (oxidized form 4:2) + Formate  (cytosol)